One carbon pool by folate in Ehrlichia chaffeensis str. West Paces
Subsystem of 1249650.3 (emmamglass/PATHGENN), a genome-scale metabolic model of Ehrlichia chaffeensis str. West Paces. It holds 6 reactions and 7 genes.
The model file names no subsystems; reactions are grouped by the subsystem or pathway that their identifiers have in BiGG, VMH, KEGG or MetaCyc, so a group may be only a fragment of its pathway.
Gene identifiers with a prefix, such as tmr:Tmar_0918, appear to be sequence matches in KEGG and can belong to other species.

1. 10-Formyltetrahydrofolate:L-methionyl-tRNA N-formyltransferase, EC 2.1.2.9
   L-Methionyl-tRNA + 10-Formyltetrahydrofolate ⇌ N-Formylmethionyl-tRNA + H+ + Tetrahydrofolate  (cytosol)
   Genes: tmr:Tmar_0918 or eat:EAT1b_2867 or ech:ECH_0897

2. N2-Formyl-N1-(5-phospho-D-ribosyl)glycinamide formyltransferase, EC 2.1.2.2
   Tetrahydrofolate + N-Formyl-GAR + 2 H+ ⇌ 5-10-Methenyltetrahydrofolate + GAR + H2O  (cytosol)
   Genes: ech:ECH_0370

3. Methenyltetrahydrofolate Cyclohydrolase, EC 3.5.4.9
   H+ + 10-Formyltetrahydrofolate ⇌ H2O + 5-10-Methenyltetrahydrofolate  (cytosol)
   Genes: ech:ECH_0324

4. Methylenetetrahydrofolate Dehydrogenase (Nadp+), EC 1.5.1.5
   NADPH + 5-10-Methenyltetrahydrofolate ⇌ NADP + 5-10-Methylenetetrahydrofolate  (cytosol)
   Genes: ech:ECH_0324

5. 5-Formyltetrahydrofolate Cyclo-Ligase, EC 6.3.3.2
   5-Formyltetrahydrofolate + ATP → ADP + Phosphate + 5-10-Methenyltetrahydrofolate  (cytosol)
   Genes: ech:ECH_0541

6. RXN-6321, EC 2.1.2.10
   H+ + 5-Formyltetrahydrofolate → H2O + 5-10-Methenyltetrahydrofolate  (cytosol)
   Genes: mym:A176_000558

Genes: ech:ECH_0370, tmr:Tmar_0918, eat:EAT1b_2867, ech:ECH_0897, ech:ECH_0541, mym:A176_000558, ech:ECH_0324